Cardiolipin Biosynthesis CL(14:0/a-17:0/18:2(9Z,11Z)/18:2(9Z,11Z)) (PW204424)

Organism: Homo sapiens
Category: Metabolic

Description:
Cardiolipin (CL) is an important component of the inner mitochondrial membrane where it constitutes about 20% of the total lipid composition. It is essential for the optimal function of numerous enzymes that are involved in mitochondrial energy metabolism (Wikipedia). Cardiolipin biosynthesis occurs mainly in the mitochondria, but there also exists an alternative synthesis route for CDP-diacylglycerol that takes place in the endoplasmic reticulum. This second route may supplement this pathway. All membrane-localized enzymes are coloured dark green in the image. First, dihydroxyacetone phosphate (or glycerone phosphate) from glycolysis is used by the cytosolic enzyme glycerol-3-phosphate dehydrogenase [NAD(+)] to synthesize sn-glycerol 3-phosphate. Second, the mitochondrial outer membrane enzyme glycerol-3-phosphate acyltransferase esterifies an acyl-group to the sn-1 position of sn-glycerol 3-phosphate to form 1-acyl-sn-glycerol 3-phosphate (lysophosphatidic acid or LPA). Third, the enzyme 1-acyl-sn-glycerol-3-phosphate acyltransferase converts LPA into phosphatidic acid (PA or 1,2-diacyl-sn-glycerol 3-phosphate) by esterifying an acyl-group to the sn-2 position of the glycerol backbone. PA is then transferred to the inner mitochondrial membrane to continue cardiolipin synthesis. Fourth, magnesium-dependent phosphatidate cytidylyltransferase catalyzes the conversion of PA into CDP-diacylglycerol. Fifth, CDP-diacylglycerol--glycerol-3-phosphate 3-phosphatidyltransferase synthesizes phosphatidylglycerophosphate (PGP). Sixth, phosphatidylglycerophosphatase and protein-tyrosine phosphatase dephosphorylates PGP to form phosphatidylglycerol (PG). Last, cardiolipin synthase catalyzes the synthesis of cardiolipin by transferring a phosphatidyl group from a second CDP-diacylglycerol to PG. It requires a divalent metal cation cofactor.

Proteins:
Glycerol-3-phosphate dehydrogenase [NAD(+)], cytoplasmic (GPD1, P21695); 1-Acyl-sn-glycerol-3-phosphate acyltransferase epsilon (AGPAT5, Q9NUQ2); Phosphatidate cytidylyltransferase 2 (CDS2, O95674); CDP-diacylglycerol--glycerol-3-phosphate 3-phosphatidyltransferase, mitochondrial (PGS1, Q32NB8); Phosphatidylglycerophosphatase and protein-tyrosine phosphatase 1 (PTPMT1, Q8WUK0); Cardiolipin synthase (CRLS1, Q9UJA2); Glycerol-3-phosphate acyltransferase

Genes in the diagram:
GPAM

Metabolites:
Anteisoheptadecanoyl-CoA; CDP-DG(18:2(9Z,11Z)/18:2(9Z,11Z)); Coenzyme A; Cytidine monophosphate; Cytidine triphosphate; Dihydroxyacetone phosphate; Glycerol 3-phosphate; Hydrogen Ion; LysoPA(14:0/0:0); NAD; NADH; PG(16:0/16:0); Phosphate; Pyrophosphate; Tetradecanoyl-CoA ; Water

Reactions among these elements:
1. Dihydroxyacetone phosphate + NADH => Glycerol 3-phosphate + NAD; catalyst: Glycerol-3-phosphate dehydrogenase [NAD(+)], cytoplasmic (GPD1)
2. Tetradecanoyl-CoA  + Glycerol 3-phosphate => Coenzyme A + LysoPA(14:0/0:0); catalyst: Glycerol-3-phosphate acyltransferase (GPAM), glycerol-3-phosphate acyltransferase

References:
PMID 16678169, PMID 21173190, PMID 22409430, PMID 18238778, PMID 16460752